One subsystem of AGORA2 Streptococcus pneumoniae 459 5, a genome-scale metabolic model of Streptococcus pneumoniae 459 5, version 2.01: 9 reactions and 1 gene.

1. 1-deoxy-D-xylulose 5-phosphate synthase, EC 4.1.3.37
   Glyceraldehyde 3-phosphate + H+ + Pyruvate → CO2 + 1-deoxy-D-xylulose 5-phosphate  (cytosol)

2. 1-deoxy-D-xylulose reductoisomerase, EC 1.1.1.267
   1-deoxy-D-xylulose 5-phosphate + H+ + NADPH → 2-C-methyl-D-erythritol 4-phosphate + NADP+  (cytosol)

3. 2-C-methyl-D-erythritol 4-phosphate cytidylyltransferase, EC 2.7.7.60
   2-C-methyl-D-erythritol 4-phosphate + CTP + H+ → 4-(cytidine 5-diphospho)-2-C-methyl-D-erythritol + Diphosphate  (cytosol)
   Genes: CGSSP4595_RS08770

4. 4-(cytidine 5-diphospho)-2-C-methyl-D-erythritol kinase, EC 2.7.1.148
   4-(cytidine 5-diphospho)-2-C-methyl-D-erythritol + ATP → 2-phospho-4-(cytidine 5-diphospho)-2-C-methyl-D-erythritol + ADP + H+  (cytosol)

5. 2-C-methyl-D-erythritol 2,4-cyclodiphosphate synthase, EC 4.6.1.12
   2-phospho-4-(cytidine 5-diphospho)-2-C-methyl-D-erythritol → 2-C-methyl-D-erythritol 2,4-cyclodiphosphate + CMP  (cytosol)

6. 2C-methyl-D-erythritol 2,4 cyclodiphosphate dehydratase, EC 1.17.7.1
   2-C-methyl-D-erythritol 2,4-cyclodiphosphate + NADH → 1-hydroxy-2-methyl-2-(E)-butenyl 4-diphosphate + H2O + NAD+  (cytosol)

7. 1-hydroxy-2-methyl-2-(E)-butenyl 4-diphosphate reductase (dmpp), EC 1.17.1.2
   1-hydroxy-2-methyl-2-(E)-butenyl 4-diphosphate + H+ + NADH → Dimethylallyl diphosphate + H2O + NAD+  (cytosol)

8. prenyl transferase, EC 2.5.1.30
   Farnesyl diphosphate + 4 Isopentenyl diphosphate → all-trans-Heptaprenyl diphosphate + 4 Diphosphate  (cytosol)

9. all-trans-Heptaprenyltransferase, EC 2.5.1.90
   all-trans-Heptaprenyl diphosphate + Isopentenyl diphosphate → all-trans-Octaprenyl diphosphate + Diphosphate  (cytosol)

Subsystem: Terpenoid backbone biosynthesis